AGORA 1.03 Lactobacillus casei ATCC 334: Squalene and cholesterol synthesis
Organism: Lactobacillus casei ATCC 334
5 reactions and 5 genes.

1. Hydroxymethylglutaryl CoA synthase (HMGCOAS), EC 2.3.3.10
   CoA + H+ + Hydroxymethylglutaryl-CoA ⇌ Acetoacetyl-CoA + Acetyl-CoA + H2O  (cytosol)
   Genes: 321967.8.peg.1752

2. Mevalonate Kinase (ATP) Cytosol (MEVK1c)
   ATP + (R)-mevalonate → (R)-5-phosphonatomevalonate(3-) + ADP + H+  (cytosol)
   Genes: 321967.8.peg.1454

3. Phosphomevalonate Kinase, Cytosol (PMEVKc)
   (R)-5-phosphonatomevalonate(3-) + ATP → (R)-5-Diphosphomevalonate + ADP  (cytosol)
   Genes: 321967.8.peg.1049

4. Diphosphomevalonate Decarboxylase, Cytosol (DPMVDc)
   (R)-5-Diphosphomevalonate + ATP → ADP + CO2 + Isopentenyl diphosphate + phosphate  (cytosol)
   Genes: 321967.8.peg.1455

5. Isopentenyl-Diphosphate D-Isomerase (IPDDI), EC 5.3.3.2
   Isopentenyl diphosphate ⇌ Dimethylallyl diphosphate  (cytosol)
   Genes: 321967.8.peg.1456

Genes: 321967.8.peg.1455, 321967.8.peg.1752, 321967.8.peg.1456, 321967.8.peg.1454, 321967.8.peg.1049